v1 (niazchebuet/mazie_CH): Reactions with no subsystem (part 15 of 94)
Organism: Zea mays
2256 reactions and 3193 genes.

reaction | equation | compartment | EC | gene rule | PMID
MR00750[c] | Saturated-Fatty-Acyl-Acps + Acyl-Sn-Glycerol 3-Phosphate ⇌ Acp + 2-3-4-Saturated-L-Phosphatidates |  Bundle sheath cytosol | - | LOC100279795 or LOC100382119 or LOC100279795 or LOC100280283 or LOC100279795 or LOC100382138 or LOC100279795 or LOC103636321 or LOC100279795 or LOC100191740 or LOC100279795 or LOC100281051 or LOC100279795 or LOC100281738 or LOC100279795 or LOC103650549 or LOC100279795 or LOC100282930 or LOC100279795 or LOC100382183 or LOC100279795 or LOC100282633 or LOC100279795 or LOC732844 or LOC100279795 or LOC100281851 or LOC100382119 or LOC100280283 or LOC100382119 or LOC100382138 or LOC100382119 or LOC103636321 or LOC100382119 or LOC100191740 or LOC100382119 or LOC100281051 or LOC100382119 or LOC100281738 or LOC100382119 or LOC103650549 or LOC100382119 or LOC100282930 or LOC100382119 or LOC100382183 or LOC100382119 or LOC100282633 or LOC100382119 or LOC732844 or LOC100382119 or LOC100281851 or LOC100280283 or LOC100382138 or LOC100280283 or LOC103636321 or LOC100280283 or LOC100191740 or LOC100280283 or LOC100281051 or LOC100280283 or LOC100281738 or LOC100280283 or LOC103650549 or LOC100280283 or LOC100282930 or LOC100280283 or LOC100382183 or LOC100280283 or LOC100282633 or LOC100280283 or LOC732844 or LOC100280283 or LOC100281851 or LOC100382138 or LOC103636321 or LOC100382138 or LOC100191740 or LOC100382138 or LOC100281051 or LOC100382138 or LOC100281738 or LOC100382138 or LOC103650549 or LOC100382138 or LOC100282930 or LOC100382138 or LOC100382183 or LOC100382138 or LOC100282633 or LOC100382138 or LOC732844 or LOC100382138 or LOC100281851 or LOC103636321 or LOC100191740 or LOC103636321 or LOC100281051 or LOC103636321 or LOC100281738 or LOC103636321 or LOC103650549 or LOC103636321 or LOC100282930 or LOC103636321 or LOC100382183 or LOC103636321 or LOC100282633 or LOC103636321 or LOC732844 or LOC103636321 or LOC100281851 or LOC100191740 or LOC100281051 or LOC100191740 or LOC100281738 or LOC100191740 or LOC103650549 or LOC100191740 or LOC100282930 or LOC100191740 or LOC100382183 or LOC100191740 or LOC100282633 or LOC100191740 or LOC732844 or LOC100191740 or LOC100281851 or LOC100281051 or LOC100281738 or LOC100281051 or LOC103650549 or LOC100281051 or LOC100282930 or LOC100281051 or LOC100382183 or LOC100281051 or LOC100282633 or LOC100281051 or LOC732844 or LOC100281051 or LOC100281851 or LOC100281738 or LOC103650549 or LOC100281738 or LOC100282930 or LOC100281738 or LOC100382183 or LOC100281738 or LOC100282633 or LOC100281738 or LOC732844 or LOC100281738 or LOC100281851 or LOC103650549 or LOC100282930 or LOC103650549 or LOC100382183 or LOC103650549 or LOC100282633 or LOC103650549 or LOC732844 or LOC103650549 or LOC100281851 or LOC100282930 or LOC100382183 or LOC100282930 or LOC100282633 or LOC100282930 or LOC732844 or LOC100282930 or LOC100281851 or LOC100382183 or LOC100282633 or LOC100382183 or LOC732844 or LOC100382183 or LOC100281851 or LOC100282633 or LOC732844 or LOC100282633 or LOC100281851 or LOC732844 or LOC100281851 | -
MR00751[c] | CTP + 2-3-4-Saturated-L-Phosphatidates ⇌ Diphosphate + CDP-2-3-4-Saturated-Diacylglycerols |  Bundle sheath cytosol | - | LOC100283913 or GRMZM2G112908 or LOC100283913 or LOC100191275 or LOC100283913 or LOC100194409 or LOC100283913 or LOC100284256 or LOC100283913 or LOC103626608 or LOC100283913 or LOC100284256 or LOC100283913 or LOC100272684 or LOC100283913 or LOC100283421 or LOC100283913 or LOC100284438 or LOC100283913 or LOC732748 or LOC100283913 or LOC100284896 or GRMZM2G112908 or LOC100191275 or GRMZM2G112908 or LOC100194409 or GRMZM2G112908 or LOC100284256 or GRMZM2G112908 or LOC103626608 or GRMZM2G112908 or LOC100284256 or GRMZM2G112908 or LOC100272684 or GRMZM2G112908 or LOC100283421 or GRMZM2G112908 or LOC100284438 or GRMZM2G112908 or LOC732748 or GRMZM2G112908 or LOC100284896 or LOC100191275 or LOC100194409 or LOC100191275 or LOC100284256 or LOC100191275 or LOC103626608 or LOC100191275 or LOC100284256 or LOC100191275 or LOC100272684 or LOC100191275 or LOC100283421 or LOC100191275 or LOC100284438 or LOC100191275 or LOC732748 or LOC100191275 or LOC100284896 or LOC100194409 or LOC100284256 or LOC100194409 or LOC103626608 or LOC100194409 or LOC100284256 or LOC100194409 or LOC100272684 or LOC100194409 or LOC100283421 or LOC100194409 or LOC100284438 or LOC100194409 or LOC732748 or LOC100194409 or LOC100284896 or LOC100284256 or LOC103626608 or LOC100284256 or LOC100284256 or LOC100284256 or LOC100272684 or LOC100284256 or LOC100283421 or LOC100284256 or LOC100284438 or LOC100284256 or LOC732748 or LOC100284256 or LOC100284896 or LOC103626608 or LOC100284256 or LOC103626608 or LOC100272684 or LOC103626608 or LOC100283421 or LOC103626608 or LOC100284438 or LOC103626608 or LOC732748 or LOC103626608 or LOC100284896 or LOC100284256 or LOC100272684 or LOC100284256 or LOC100283421 or LOC100284256 or LOC100284438 or LOC100284256 or LOC732748 or LOC100284256 or LOC100284896 or LOC100272684 or LOC100283421 or LOC100272684 or LOC100284438 or LOC100272684 or LOC732748 or LOC100272684 or LOC100284896 or LOC100283421 or LOC100284438 or LOC100283421 or LOC732748 or LOC100283421 or LOC100284896 or LOC100284438 or LOC732748 or LOC100284438 or LOC100284896 or LOC732748 or LOC100284896 | -
MR00343[c] | H+ + NADPH + 3-Ketopimeloyl-Acp-Methyl-Esters ⇌ NADP + 3-Hydroxypimeloyl-Acp-Methyl-Esters |  Bundle sheath cytosol | - | LOC100273168 or LOC100272980 or LOC100273168 or LOC100272980 or LOC100273168 or LOC100274506 or LOC100273168 or LOC103646607 or LOC100272980 or LOC100272980 or LOC100272980 or LOC100274506 or LOC100272980 or LOC103646607 or LOC100272980 or LOC100274506 or LOC100272980 or LOC103646607 or LOC100274506 or LOC103646607 | -
MR00275[c] | H+ + NADPH + 3-Oxo-Cis-D9-Hexadecenoyl-Acps ⇌ NADP + 3-Hydroxy-Cis-D9-Hexaecenoyl-Acps |  Bundle sheath cytosol | - | LOC100273168 or LOC100272980 or LOC100273168 or LOC100272980 or LOC100273168 or LOC100274506 or LOC100273168 or LOC103646607 or LOC100272980 or LOC100272980 or LOC100272980 or LOC100274506 or LOC100272980 or LOC103646607 or LOC100272980 or LOC100274506 or LOC100272980 or LOC103646607 or LOC100274506 or LOC103646607 | -
MR00272[c] | H+ + NADPH + 3-Oxo-Cis-D7-Tetradecenoyl-Acps ⇌ NADP + 3-Hydroxy-Cis-D7-Tetraecenoyl-Acps |  Bundle sheath cytosol | - | LOC100273168 or LOC100272980 or LOC100273168 or LOC100272980 or LOC100273168 or LOC100274506 or LOC100273168 or LOC103646607 or LOC100272980 or LOC100272980 or LOC100272980 or LOC100274506 or LOC100272980 or LOC103646607 or LOC100272980 or LOC100274506 or LOC100272980 or LOC103646607 or LOC100274506 or LOC103646607 | -
MR00707[c] | Cys + Sulfur-Carrier-Proteins-Thii ⇌ L-Alanine + Sulfurylated-Thii |  Bundle sheath cytosol | - | LOC100282194 or GRMZM2G060470 | -
MR00060[d] | Protein-Histidines + Phospho-Enol-Pyruvate ⇌ Pyruvate + Protein-3-Phospho-L-Histidines |  Mesophyll cytosol | - | LOC103639291 or LOC100192752 or LOC103639291 or GRMZM2G487136 or LOC103639291 or LOC103628089 or LOC103639291 or LOC100217013 or LOC103639291 or GRMZM2G058364 or LOC100192752 or GRMZM2G487136 or LOC100192752 or LOC103628089 or LOC100192752 or LOC100217013 or LOC100192752 or GRMZM2G058364 or GRMZM2G487136 or LOC103628089 or GRMZM2G487136 or LOC100217013 or GRMZM2G487136 or GRMZM2G058364 or LOC103628089 or LOC100217013 or LOC103628089 or GRMZM2G058364 or LOC100217013 or GRMZM2G058364 | -
MR00509[d] | Pyruvate + His ⇌ L-Alanine + Imidazol-5-Yl-Pyruvate |  Mesophyll cytosol | - | LOC103634861 or LOC100272716 or LOC103634861 or LOC100193435 or LOC103634861 or LOC103649700 or LOC100272716 or LOC100193435 or LOC100272716 or LOC103649700 or LOC100193435 or LOC103649700 | -
MR00707[d] | Cys + Sulfur-Carrier-Proteins-Thii ⇌ L-Alanine + Sulfurylated-Thii |  Mesophyll cytosol | - | LOC100282194 or GRMZM2G060470 | -
MR00062[c] | H2O + ATP + Phospho-Alpha-Glucans ⇌ Orthophosphate + O-Phospho-Phospho-Alpha-Glucans + AMP |  Bundle sheath cytosol | - | LOC100274067 | -
MR00062[d] | H2O + ATP + Phospho-Alpha-Glucans ⇌ Orthophosphate + O-Phospho-Phospho-Alpha-Glucans + AMP |  Mesophyll cytosol | - | LOC100274067 | -
MR00063[m] | 2 S-Adenosyl-L-Methionine + Dethiobiotin + Sulfur Donor → Unsulfurated-Sulfur-Acceptors + 2 L-Methionine + 2 5'-Deoxyadenosine + Biotin |  Bundle sheath mitochondria | - | LOC100216688 or LOC100282194 or LOC100216688 or LOC100193390 or LOC100216688 or LOC100283818 or LOC100216688 or LOC100194297 or LOC100282194 or LOC100193390 or LOC100282194 or LOC100283818 or LOC100282194 or LOC100194297 or LOC100193390 or LOC100283818 or LOC100193390 or LOC100194297 or LOC100283818 or LOC100194297 | -
MR00187[m] | H+ + L-Methionine + ATP + Met-tRNAs → AMP + Diphosphate + Charged-Met-tRNAs |  Bundle sheath mitochondria | - | LOC103641233 or LOC103641233 or LOC103641233 or LOC100274127 or LOC103641233 or LOC100273774 or LOC103641233 or LOC103639438 or LOC103641233 or LOC103634773 or LOC103641233 or LOC103634773 or LOC103641233 or LOC100384866 or LOC103641233 or LOC100384866 or LOC103641233 or LOC103654058 or LOC103641233 or LOC100383209 or LOC103641233 or LOC100194398 or LOC103641233 or LOC103631953 or LOC103641233 or LOC103632740 or LOC103641233 or LOC100274127 or LOC103641233 or LOC100273774 or LOC103641233 or LOC103639438 or LOC103641233 or LOC103634773 or LOC103641233 or LOC103634773 or LOC103641233 or LOC100384866 or LOC103641233 or LOC100384866 or LOC103641233 or LOC103654058 or LOC103641233 or LOC100383209 or LOC103641233 or LOC100194398 or LOC103641233 or LOC103631953 or LOC103641233 or LOC103632740 or LOC100274127 or LOC100273774 or LOC100274127 or LOC103639438 or LOC100274127 or LOC103634773 or LOC100274127 or LOC103634773 or LOC100274127 or LOC100384866 or LOC100274127 or LOC100384866 or LOC100274127 or LOC103654058 or LOC100274127 or LOC100383209 or LOC100274127 or LOC100194398 or LOC100274127 or LOC103631953 or LOC100274127 or LOC103632740 or LOC100273774 or LOC103639438 or LOC100273774 or LOC103634773 or LOC100273774 or LOC103634773 or LOC100273774 or LOC100384866 or LOC100273774 or LOC100384866 or LOC100273774 or LOC103654058 or LOC100273774 or LOC100383209 or LOC100273774 or LOC100194398 or LOC100273774 or LOC103631953 or LOC100273774 or LOC103632740 or LOC103639438 or LOC103634773 or LOC103639438 or LOC103634773 or LOC103639438 or LOC100384866 or LOC103639438 or LOC100384866 or LOC103639438 or LOC103654058 or LOC103639438 or LOC100383209 or LOC103639438 or LOC100194398 or LOC103639438 or LOC103631953 or LOC103639438 or LOC103632740 or LOC103634773 or LOC103634773 or LOC103634773 or LOC100384866 or LOC103634773 or LOC100384866 or LOC103634773 or LOC103654058 or LOC103634773 or LOC100383209 or LOC103634773 or LOC100194398 or LOC103634773 or LOC103631953 or LOC103634773 or LOC103632740 or LOC103634773 or LOC100384866 or LOC103634773 or LOC100384866 or LOC103634773 or LOC103654058 or LOC103634773 or LOC100383209 or LOC103634773 or LOC100194398 or LOC103634773 or LOC103631953 or LOC103634773 or LOC103632740 or LOC100384866 or LOC100384866 or LOC100384866 or LOC103654058 or LOC100384866 or LOC100383209 or LOC100384866 or LOC100194398 or LOC100384866 or LOC103631953 or LOC100384866 or LOC103632740 or LOC100384866 or LOC103654058 or LOC100384866 or LOC100383209 or LOC100384866 or LOC100194398 or LOC100384866 or LOC103631953 or LOC100384866 or LOC103632740 or LOC103654058 or LOC100383209 or LOC103654058 or LOC100194398 or LOC103654058 or LOC103631953 or LOC103654058 or LOC103632740 or LOC100383209 or LOC100194398 or LOC100383209 or LOC103631953 or LOC100383209 or LOC103632740 or LOC100194398 or LOC103631953 or LOC100194398 or LOC103632740 or LOC103631953 or LOC103632740 | -
MR00122[m] | Biotin + ATP + Bccp-Monomers → Bccp-Biotin-Monomers + AMP + Diphosphate |  Bundle sheath mitochondria | - | LOC103626660 | -
MR00942[m] | 2 Bccp-Biotin-Monomers → Bccp-Dimers |  Bundle sheath mitochondria | - | - | -
MR00121[m] | ATP + HCO3 + Bccp-Dimers → ADP + Carboxybiotin-Bccp + Orthophosphate |  Bundle sheath mitochondria | - | - | -
MR00732[m] | Carboxybiotin-Bccp + Acetyl-CoA → Bccp-Dimers + Malonyl-CoA |  Bundle sheath mitochondria | - | LOC100501783 or AC197672.3_FGP002 or LOC100501783 or LOC100193636 or LOC100501783 or LOC100037775 or AC197672.3_FGP002 or LOC100193636 or AC197672.3_FGP002 or LOC100037775 or LOC100193636 or LOC100037775 | -
MR00545[m] | H+ + 2 Malonyl-CoA + 3-Methylbutanoyl-CoA ⇌ 3 CoA + 2 CO2 + 6-Isobutyl-4-Hydroxy-2-Pyrone |  Bundle sheath mitochondria | - | LOC100282642 or c2 or LOC100282642 or LOC100282779 or c2 or LOC100282779 | -
MR00063[n] | 2 S-Adenosyl-L-Methionine + Dethiobiotin + Sulfur Donor → Unsulfurated-Sulfur-Acceptors + 2 L-Methionine + 2 5'-Deoxyadenosine + Biotin |  Mesophyll mitochondria | - | LOC100216688 or LOC100282194 or LOC100216688 or LOC100193390 or LOC100216688 or LOC100283818 or LOC100216688 or LOC100194297 or LOC100282194 or LOC100193390 or LOC100282194 or LOC100283818 or LOC100282194 or LOC100194297 or LOC100193390 or LOC100283818 or LOC100193390 or LOC100194297 or LOC100283818 or LOC100194297 | -
MR00187[n] | H+ + L-Methionine + ATP + Met-tRNAs → AMP + Diphosphate + Charged-Met-tRNAs |  Mesophyll mitochondria | - | LOC103641233 or LOC103641233 or LOC103641233 or LOC100274127 or LOC103641233 or LOC100273774 or LOC103641233 or LOC103639438 or LOC103641233 or LOC103634773 or LOC103641233 or LOC103634773 or LOC103641233 or LOC100384866 or LOC103641233 or LOC100384866 or LOC103641233 or LOC103654058 or LOC103641233 or LOC100383209 or LOC103641233 or LOC100194398 or LOC103641233 or LOC103631953 or LOC103641233 or LOC103632740 or LOC103641233 or LOC100274127 or LOC103641233 or LOC100273774 or LOC103641233 or LOC103639438 or LOC103641233 or LOC103634773 or LOC103641233 or LOC103634773 or LOC103641233 or LOC100384866 or LOC103641233 or LOC100384866 or LOC103641233 or LOC103654058 or LOC103641233 or LOC100383209 or LOC103641233 or LOC100194398 or LOC103641233 or LOC103631953 or LOC103641233 or LOC103632740 or LOC100274127 or LOC100273774 or LOC100274127 or LOC103639438 or LOC100274127 or LOC103634773 or LOC100274127 or LOC103634773 or LOC100274127 or LOC100384866 or LOC100274127 or LOC100384866 or LOC100274127 or LOC103654058 or LOC100274127 or LOC100383209 or LOC100274127 or LOC100194398 or LOC100274127 or LOC103631953 or LOC100274127 or LOC103632740 or LOC100273774 or LOC103639438 or LOC100273774 or LOC103634773 or LOC100273774 or LOC103634773 or LOC100273774 or LOC100384866 or LOC100273774 or LOC100384866 or LOC100273774 or LOC103654058 or LOC100273774 or LOC100383209 or LOC100273774 or LOC100194398 or LOC100273774 or LOC103631953 or LOC100273774 or LOC103632740 or LOC103639438 or LOC103634773 or LOC103639438 or LOC103634773 or LOC103639438 or LOC100384866 or LOC103639438 or LOC100384866 or LOC103639438 or LOC103654058 or LOC103639438 or LOC100383209 or LOC103639438 or LOC100194398 or LOC103639438 or LOC103631953 or LOC103639438 or LOC103632740 or LOC103634773 or LOC103634773 or LOC103634773 or LOC100384866 or LOC103634773 or LOC100384866 or LOC103634773 or LOC103654058 or LOC103634773 or LOC100383209 or LOC103634773 or LOC100194398 or LOC103634773 or LOC103631953 or LOC103634773 or LOC103632740 or LOC103634773 or LOC100384866 or LOC103634773 or LOC100384866 or LOC103634773 or LOC103654058 or LOC103634773 or LOC100383209 or LOC103634773 or LOC100194398 or LOC103634773 or LOC103631953 or LOC103634773 or LOC103632740 or LOC100384866 or LOC100384866 or LOC100384866 or LOC103654058 or LOC100384866 or LOC100383209 or LOC100384866 or LOC100194398 or LOC100384866 or LOC103631953 or LOC100384866 or LOC103632740 or LOC100384866 or LOC103654058 or LOC100384866 or LOC100383209 or LOC100384866 or LOC100194398 or LOC100384866 or LOC103631953 or LOC100384866 or LOC103632740 or LOC103654058 or LOC100383209 or LOC103654058 or LOC100194398 or LOC103654058 or LOC103631953 or LOC103654058 or LOC103632740 or LOC100383209 or LOC100194398 or LOC100383209 or LOC103631953 or LOC100383209 or LOC103632740 or LOC100194398 or LOC103631953 or LOC100194398 or LOC103632740 or LOC103631953 or LOC103632740 | -
MR00122[n] | Biotin + ATP + Bccp-Monomers → Bccp-Biotin-Monomers + AMP + Diphosphate |  Mesophyll mitochondria | - | LOC103626660 | -
MR00942[n] | 2 Bccp-Biotin-Monomers → Bccp-Dimers |  Mesophyll mitochondria | - | - | -
MR00072[c] | H2O + Palmitoyl-Proteins ⇌ C16:0-Ffa + General-Protein-Substrates |  Bundle sheath cytosol | - | LOC100192559 or LOC100283662 or LOC100192559 or LOC100216902 or LOC100192559 or LOC100193420 or LOC100283662 or LOC100216902 or LOC100283662 or LOC100193420 or LOC100216902 or LOC100193420 | -
MR00047[c] | ATP + General-Protein-Substrates ⇌ ADP + General-Phos-Protein-Substrates |  Bundle sheath cytosol | - | (cka1 and LOC542460) or pk3 or LOC542762 or LOC542762 | -
MR00117[c] | General-Protein-Substrates + Charged-Arg-tRNAs ⇌ Arg-tRNAs + Protein-L-Arginine |  Bundle sheath cytosol | - | LOC100383012 | -
MR00072[d] | H2O + Palmitoyl-Proteins ⇌ C16:0-Ffa + General-Protein-Substrates |  Mesophyll cytosol | - | LOC100192559 or LOC100283662 or LOC100192559 or LOC100216902 or LOC100192559 or LOC100193420 or LOC100283662 or LOC100216902 or LOC100283662 or LOC100193420 or LOC100216902 or LOC100193420 | -
MR00047[d] | ATP + General-Protein-Substrates ⇌ ADP + General-Phos-Protein-Substrates |  Mesophyll cytosol | - | (cka1 and LOC542460) or pk3 or LOC542762 or LOC542762 | -
MR00076[d] | H2O + General-Phos-Protein-Substrates ⇌ Orthophosphate + General-Protein-Substrates |  Mesophyll cytosol | - | (LOC100284760 and LOC100193443 and LOC100285425) or LOC103647370 or LOC100282081 or LOC100285147 or LOC100282657 or LOC100281468 or LOC100383955 or LOC100285223 or LOC100283146 or LOC100216757 or LOC100272765 or LOC100286097 or AC217887.3_FGP001 or LOC100283184 or LOC100272981 or LOC100383559 or LOC100191189 or LOC100282306 or LOC100383776 or LOC100282666 or LOC100191199 or GRMZM2G383234 or LOC100284227 or LOC100283669 or LOC100286085 or AC210013.4_FGP011 or LOC100282302 or LOC100381465 or LOC100381465 or LOC100285253 or LOC100191902 or LOC100280394 or LOC100285623 or LOC100279388 or LOC100283013 or LOC103652948 or LOC100382524 or GRMZM2G412156 or GRMZM2G032140 or LOC103653819 or LOC542269 or AC186287.7_FGP005 or LOC100273101 or GRMZM2G165788 or LOC103650267 or LOC100273452 or GRMZM2G055905 or LOC100284946 or LOC100384804 or LOC103634267 or LOC100384560 or LOC100192777 or LOC100283671 or LOC100217163 or LOC100283820 or LOC103643688 or LOC100381284 or LOC100191645 | -
MR00117[d] | General-Protein-Substrates + Charged-Arg-tRNAs ⇌ Arg-tRNAs + Protein-L-Arginine |  Mesophyll cytosol | - | LOC100383012 | -
MR00073[c] | RNAse-Iii-Mrna-Processing-Substrate ⇌ 2 Ssrnas + RNAse-Iii-Processing-Product-Mrna |  Bundle sheath cytosol | - | LOC100381550 or LOC100381550 or LOC100381550 or LOC100272891 or LOC100381550 or GRMZM2G121783 or LOC100381550 or LOC100280485 or LOC100381550 or LOC100192986 or LOC100381550 or LOC103626078 or LOC100381550 or LOC100193763 or LOC100381550 or LOC100279204 or LOC100381550 or RNC1 or LOC100381550 or LOC100381417 or LOC100381550 or LOC100273842 or LOC100381550 or LOC103643440 or LOC100381550 or LOC100272891 or LOC100381550 or GRMZM2G121783 or LOC100381550 or LOC100280485 or LOC100381550 or LOC100192986 or LOC100381550 or LOC103626078 or LOC100381550 or LOC100193763 or LOC100381550 or LOC100279204 or LOC100381550 or RNC1 or LOC100381550 or LOC100381417 or LOC100381550 or LOC100273842 or LOC100381550 or LOC103643440 or LOC100272891 or GRMZM2G121783 or LOC100272891 or LOC100280485 or LOC100272891 or LOC100192986 or LOC100272891 or LOC103626078 or LOC100272891 or LOC100193763 or LOC100272891 or LOC100279204 or LOC100272891 or RNC1 or LOC100272891 or LOC100381417 or LOC100272891 or LOC100273842 or LOC100272891 or LOC103643440 or GRMZM2G121783 or LOC100280485 or GRMZM2G121783 or LOC100192986 or GRMZM2G121783 or LOC103626078 or GRMZM2G121783 or LOC100193763 or GRMZM2G121783 or LOC100279204 or GRMZM2G121783 or RNC1 or GRMZM2G121783 or LOC100381417 or GRMZM2G121783 or LOC100273842 or GRMZM2G121783 or LOC103643440 or LOC100280485 or LOC100192986 or LOC100280485 or LOC103626078 or LOC100280485 or LOC100193763 or LOC100280485 or LOC100279204 or LOC100280485 or RNC1 or LOC100280485 or LOC100381417 or LOC100280485 or LOC100273842 or LOC100280485 or LOC103643440 or LOC100192986 or LOC103626078 or LOC100192986 or LOC100193763 or LOC100192986 or LOC100279204 or LOC100192986 or RNC1 or LOC100192986 or LOC100381417 or LOC100192986 or LOC100273842 or LOC100192986 or LOC103643440 or LOC103626078 or LOC100193763 or LOC103626078 or LOC100279204 or LOC103626078 or RNC1 or LOC103626078 or LOC100381417 or LOC103626078 or LOC100273842 or LOC103626078 or LOC103643440 or LOC100193763 or LOC100279204 or LOC100193763 or RNC1 or LOC100193763 or LOC100381417 or LOC100193763 or LOC100273842 or LOC100193763 or LOC103643440 or LOC100279204 or RNC1 or LOC100279204 or LOC100381417 or LOC100279204 or LOC100273842 or LOC100279204 or LOC103643440 or RNC1 or LOC100381417 or RNC1 or LOC100273842 or RNC1 or LOC103643440 or LOC100381417 or LOC100273842 or LOC100381417 or LOC103643440 or LOC100273842 or LOC103643440 | -
MR00073[d] | RNAse-Iii-Mrna-Processing-Substrate ⇌ 2 Ssrnas + RNAse-Iii-Processing-Product-Mrna |  Mesophyll cytosol | - | LOC100381550 or LOC100381550 or LOC100381550 or LOC100272891 or LOC100381550 or GRMZM2G121783 or LOC100381550 or LOC100280485 or LOC100381550 or LOC100192986 or LOC100381550 or LOC103626078 or LOC100381550 or LOC100193763 or LOC100381550 or LOC100279204 or LOC100381550 or RNC1 or LOC100381550 or LOC100381417 or LOC100381550 or LOC100273842 or LOC100381550 or LOC103643440 or LOC100381550 or LOC100272891 or LOC100381550 or GRMZM2G121783 or LOC100381550 or LOC100280485 or LOC100381550 or LOC100192986 or LOC100381550 or LOC103626078 or LOC100381550 or LOC100193763 or LOC100381550 or LOC100279204 or LOC100381550 or RNC1 or LOC100381550 or LOC100381417 or LOC100381550 or LOC100273842 or LOC100381550 or LOC103643440 or LOC100272891 or GRMZM2G121783 or LOC100272891 or LOC100280485 or LOC100272891 or LOC100192986 or LOC100272891 or LOC103626078 or LOC100272891 or LOC100193763 or LOC100272891 or LOC100279204 or LOC100272891 or RNC1 or LOC100272891 or LOC100381417 or LOC100272891 or LOC100273842 or LOC100272891 or LOC103643440 or GRMZM2G121783 or LOC100280485 or GRMZM2G121783 or LOC100192986 or GRMZM2G121783 or LOC103626078 or GRMZM2G121783 or LOC100193763 or GRMZM2G121783 or LOC100279204 or GRMZM2G121783 or RNC1 or GRMZM2G121783 or LOC100381417 or GRMZM2G121783 or LOC100273842 or GRMZM2G121783 or LOC103643440 or LOC100280485 or LOC100192986 or LOC100280485 or LOC103626078 or LOC100280485 or LOC100193763 or LOC100280485 or LOC100279204 or LOC100280485 or RNC1 or LOC100280485 or LOC100381417 or LOC100280485 or LOC100273842 or LOC100280485 or LOC103643440 or LOC100192986 or LOC103626078 or LOC100192986 or LOC100193763 or LOC100192986 or LOC100279204 or LOC100192986 or RNC1 or LOC100192986 or LOC100381417 or LOC100192986 or LOC100273842 or LOC100192986 or LOC103643440 or LOC103626078 or LOC100193763 or LOC103626078 or LOC100279204 or LOC103626078 or RNC1 or LOC103626078 or LOC100381417 or LOC103626078 or LOC100273842 or LOC103626078 or LOC103643440 or LOC100193763 or LOC100279204 or LOC100193763 or RNC1 or LOC100193763 or LOC100381417 or LOC100193763 or LOC100273842 or LOC100193763 or LOC103643440 or LOC100279204 or RNC1 or LOC100279204 or LOC100381417 or LOC100279204 or LOC100273842 or LOC100279204 or LOC103643440 or RNC1 or LOC100381417 or RNC1 or LOC100273842 or RNC1 or LOC103643440 or LOC100381417 or LOC100273842 or LOC100381417 or LOC103643440 or LOC100273842 or LOC103643440 | -
MR00075[d] | Cpd0-2350 → tRNA-Introns + Pre-tRNA-3-Prime-Half-Molecules + Pre-tRNA-5-Prime-Half-Molecules |  Mesophyll cytosol | - | GRMZM2G095489 or LOC100282606 | -
MR00384[d] | ATP + Pre-tRNA-3-Prime-Half-Molecules + Pre-tRNA-5-Prime-Half-Molecules → Diphosphate + 2-Phospho-Ligated-tRNA + AMP |  Mesophyll cytosol | - | - | -
MR00045[d] | NAD + 2-Phospho-Ligated-tRNA → H2O + Niacinamide + ADP-Ribose 1,2-Phosphate + tRNAs |  Mesophyll cytosol | - | - | -
MR00383[d] | H2O + ADP-Ribose 1,2-Phosphate → H+ + ADP ribose 1''-phosphate |  Mesophyll cytosol | - | - | -
MR00079[c] | Alpha-D-Mannosyl-1,6-(N-Acetyl-Beta-D-Glucosaminyl-1,2-Alpha-D-Mannosyl-1,3)-Beta-D-Mannosyl-R ⇌ Alpha,Alpha-Trehalose + maltodextrin |  Bundle sheath cytosol | - | LOC541711 or LOC100283908 | -
MR00786[c] | Alpha,Alpha'-Trehalose 6-Mycolate + Cpd1G-1530 ⇌ Alpha,Alpha-Trehalose + Cpd1G-1531 |  Bundle sheath cytosol | - | - | -
MR00787[c] | Cpd1G-1345 + Cpd1G-1530 ⇌ Alpha,Alpha-Trehalose + Cpd1G-1532 |  Bundle sheath cytosol | - | - | -
MR00788[c] | Cpd1G-1346 + Cpd1G-1530 ⇌ Alpha,Alpha-Trehalose + Cpd1G-1533 |  Bundle sheath cytosol | - | - | -
MR00789[c] | Cpd1G-1353 + Cpd1G-1530 ⇌ Alpha,Alpha-Trehalose + Cpd1G-1534 |  Bundle sheath cytosol | - | - | -
MR00790[c] | Cpd1G-1354 + Cpd1G-1530 ⇌ Alpha,Alpha-Trehalose + Cpd1G-1535 |  Bundle sheath cytosol | - | - | -
MR01037[c] | 6-Alpha-D--1-4-Alpha-D-Glucano--Glucan ⇌ maltodextrin |  Bundle sheath cytosol | - | su1 | -
MR00079[d] | Alpha-D-Mannosyl-1,6-(N-Acetyl-Beta-D-Glucosaminyl-1,2-Alpha-D-Mannosyl-1,3)-Beta-D-Mannosyl-R ⇌ Alpha,Alpha-Trehalose + maltodextrin |  Mesophyll cytosol | - | LOC541711 or LOC100283908 | -
MR00786[d] | Alpha,Alpha'-Trehalose 6-Mycolate + Cpd1G-1530 ⇌ Alpha,Alpha-Trehalose + Cpd1G-1531 |  Mesophyll cytosol | - | - | -
MR00787[d] | Cpd1G-1345 + Cpd1G-1530 ⇌ Alpha,Alpha-Trehalose + Cpd1G-1532 |  Mesophyll cytosol | - | - | -
MR00788[d] | Cpd1G-1346 + Cpd1G-1530 ⇌ Alpha,Alpha-Trehalose + Cpd1G-1533 |  Mesophyll cytosol | - | - | -
MR00789[d] | Cpd1G-1353 + Cpd1G-1530 ⇌ Alpha,Alpha-Trehalose + Cpd1G-1534 |  Mesophyll cytosol | - | - | -
MR00790[d] | Cpd1G-1354 + Cpd1G-1530 ⇌ Alpha,Alpha-Trehalose + Cpd1G-1535 |  Mesophyll cytosol | - | - | -
MR01037[d] | 6-Alpha-D--1-4-Alpha-D-Glucano--Glucan ⇌ maltodextrin |  Mesophyll cytosol | - | su1 | -
MR00080[c] | H2O + Glucosylated-Glucose-Acceptors ⇌ Alpha-Glucose + Non-Glucosylated-Glucose-Acceptors |  Bundle sheath cytosol | - | LOC732807 or LOC542414 or LOC732807 or LOC100272792 or LOC732807 or LOC100272792 or LOC732807 or LOC103626358 or LOC732807 or LOC100216811 or LOC732807 or LOC100274288 or LOC732807 or AC217401.3_FGP002 or LOC542414 or LOC100272792 or LOC542414 or LOC100272792 or LOC542414 or LOC103626358 or LOC542414 or LOC100216811 or LOC542414 or LOC100274288 or LOC542414 or AC217401.3_FGP002 or LOC100272792 or LOC100272792 or LOC100272792 or LOC103626358 or LOC100272792 or LOC100216811 or LOC100272792 or LOC100274288 or LOC100272792 or AC217401.3_FGP002 or LOC100272792 or LOC103626358 or LOC100272792 or LOC100216811 or LOC100272792 or LOC100274288 or LOC100272792 or AC217401.3_FGP002 or LOC103626358 or LOC100216811 or LOC103626358 or LOC100274288 or LOC103626358 or AC217401.3_FGP002 or LOC100216811 or LOC100274288 or LOC100216811 or AC217401.3_FGP002 or LOC100274288 or AC217401.3_FGP002 | -
MR00164[c] | H2O + Glucosyl-Ceramides ⇌ Alpha-Glucose + Sphingosine-Ceramides |  Bundle sheath cytosol | - | GRMZM2G374827 or LOC103652830 or GRMZM2G374827 or LOC103647301 or GRMZM2G374827 or LOC100279895 or LOC103652830 or LOC103647301 or LOC103652830 or LOC100279895 or LOC103647301 or LOC100279895 | -
R00307[c]: D-glucose aldose-ketose-isomerase | Alpha-Glucose ⇌ D-Fructose |  Bundle sheath cytosol | - | GRMZM2G470280 or GRMZM2G544990 or GRMZM2G470280 or GRMZM2G116279 or GRMZM2G470280 or LOC100194128 or GRMZM2G470280 or GRMZM2G427620 or GRMZM2G470280 or GRMZM2G335948 or GRMZM2G470280 or LOC100194385 or GRMZM2G470280 or LOC103645648 or GRMZM2G544990 or GRMZM2G116279 or GRMZM2G544990 or LOC100194128 or GRMZM2G544990 or GRMZM2G427620 or GRMZM2G544990 or GRMZM2G335948 or GRMZM2G544990 or LOC100194385 or GRMZM2G544990 or LOC103645648 or GRMZM2G116279 or LOC100194128 or GRMZM2G116279 or GRMZM2G427620 or GRMZM2G116279 or GRMZM2G335948 or GRMZM2G116279 or LOC100194385 or GRMZM2G116279 or LOC103645648 or LOC100194128 or GRMZM2G427620 or LOC100194128 or GRMZM2G335948 or LOC100194128 or LOC100194385 or LOC100194128 or LOC103645648 or GRMZM2G427620 or GRMZM2G335948 or GRMZM2G427620 or LOC100194385 or GRMZM2G427620 or LOC103645648 or GRMZM2G335948 or LOC100194385 or GRMZM2G335948 or LOC103645648 or LOC100194385 or LOC103645648 | -
MR00468[c] | D-Fructose + Ndp-Glucoses ⇌ Sucrose + NDP |  Bundle sheath cytosol | - | LOC542365 or LOC542247 or LOC542365 or GRMZM2G060659 or LOC542365 or LOC103654087 or LOC542365 or LOC103634623 or LOC542365 or LOC542091 or LOC542247 or GRMZM2G060659 or LOC542247 or LOC103654087 or LOC542247 or LOC103634623 or LOC542247 or LOC542091 or GRMZM2G060659 or LOC103654087 or GRMZM2G060659 or LOC103634623 or GRMZM2G060659 or LOC542091 or LOC103654087 or LOC103634623 or LOC103654087 or LOC542091 or LOC103634623 or LOC542091 | -
MR00884_mod[c] | D-Fructose + UDP-Glucose ⇌ Sucrose + UDP |  Bundle sheath cytosol | - | LOC542365 or LOC542247 or LOC542365 or LOC542091 or LOC542247 or LOC542091 | -
R08676[c]: ADP-glucose D-fructose 2-alpha-D-glucosyltransferase | ADP + Sucrose ⇌ D-Fructose + ADP-D-Glucose |  Bundle sheath cytosol | - | GRMZM2G060659 or LOC103654087 | -
R00760[c]: ATP D-fructose 6-phosphotransferase | ATP + D-Fructose → ADP + D-Fructose 6-Phosphate |  Bundle sheath cytosol | - | LOC542107 | -
R00763[c]: beta-D-fructose-2,6-bisphosphate 2-phosphohydrolase | H2O + Beta-D-Fructose 2,6-Bisphosphate ⇌ Orthophosphate + D-Fructose 6-Phosphate |  Bundle sheath cytosol | - | LOC541911 or LOC100281840 | -
R00764[c]: diphosphate D-fructose-6-phosphate 1-phosphotransferase | D-Fructose 6-Phosphate + Diphosphate → Orthophosphate + D-Fructose 1,6-Bisphosphate |  Bundle sheath cytosol | - | LOC100382182 | -
R00769[c]: UTP D-fructose-6-phosphate 1-phosphotransferase | UTP + D-Fructose 6-Phosphate ⇌ UDP + D-Fructose 1,6-Bisphosphate |  Bundle sheath cytosol | - | LOC103647427 | -
R00770[c]: ITP D-fructose-6-phosphate 1-phosphotransferase | D-Fructose 6-Phosphate + ITP ⇌ D-Fructose 1,6-Bisphosphate + IDP |  Bundle sheath cytosol | - | LOC103647427 | -
R00771[c]: D-glucose-6-phosphate aldose-ketose-isomerase | Alpha-Glc-6-P ⇌ D-Fructose 6-Phosphate |  Bundle sheath cytosol | - | LOC100281592 | -
R00772[c]: D-mannose-6-phosphate aldose-ketose-isomerase | D-Mannose 6-Phosphate ⇌ D-Fructose 6-Phosphate |  Bundle sheath cytosol | - | LOC100501668 or LOC100272536 or LOC100501668 or GRMZM2G448466 or LOC100501668 or GRMZM2G456917 or LOC100501668 or LOC100281365 or LOC100501668 or LOC100272600 or LOC100272536 or GRMZM2G448466 or LOC100272536 or GRMZM2G456917 or LOC100272536 or LOC100281365 or LOC100272536 or LOC100272600 or GRMZM2G448466 or GRMZM2G456917 or GRMZM2G448466 or LOC100281365 or GRMZM2G448466 or LOC100272600 or GRMZM2G456917 or LOC100281365 or GRMZM2G456917 or LOC100272600 or LOC100281365 or LOC100272600 | -
R01140[c]: dATP D-fructose 6-phosphotransferase | D-Fructose + dATP → D-Fructose 6-Phosphate + Dadp |  Bundle sheath cytosol | - | - | -